iSBO_1134 (pascalaldo/bigg_models_data): Transport, Inner Membrane (part 2 of 2)
Organism: an organism or community that the file does not name
283 reactions and 182 genes.

reaction | equation | compartment | EC | gene rule | PMID
glycine transport in via proton symport (periplasm) | Glycine [periplasm] + H+ [periplasm] => Glycine [cytosol] + H+ [cytosol] | several | - | SBO_4235 or SBO_1287 | -
glycine reversible transport via proton symport (periplasm) | H+ [periplasm] + Glycine [periplasm] <=> H+ [cytosol] + Glycine [cytosol] | several | - | - | -
guanosine transport in via proton symport (periplasm) | H+ [periplasm] + Guanosine [periplasm] => H+ [cytosol] + Guanosine [cytosol] | several | - | SBO_3026 | -
guanine transport in via proton symport (periplasm) | H+ [periplasm] + Guanine [periplasm] => H+ [cytosol] + Guanine [cytosol] | several | - | SBO_3723 | -
Guanine transport via diffusion (periplasm) | Guanine [periplasm] <=> Guanine [cytosol] | several | - | - | -
H2O transport via diffusion (periplasm) | H2O [periplasm] <=> H2O [cytosol] | several | - | SBO_0808 (can also be spontaneous) | -
h2s transport (periplasm) | Hydrogen sulfide [cytosol] => Hydrogen sulfide [periplasm] | several | - | none (spontaneous) | -
hydrogen transport diffusion (periplasm) | H2 [periplasm] <=> H2 [cytosol] | several | - | none (spontaneous) | -
L-histidine transport via ABC system (periplasm) | H2O [cytosol] + ATP [cytosol] + L-Histidine [periplasm] => H+ [cytosol] + Phosphate [cytosol] + L-Histidine [cytosol] + ADP [cytosol] | several | 3.6.3.21 | SBO_2346 and SBO_2344 and SBO_2343 and SBO_2345 | -
L-histidine reversible transport via proton symport (periplasm) | H+ [periplasm] + L-Histidine [periplasm] <=> H+ [cytosol] + L-Histidine [cytosol] | several | - | SBO_0101 | -
L-homoserineserine efflux via proton symport | L-Homoserine [cytosol] + H+ [periplasm] => L-Homoserine [periplasm] + H+ [cytosol] | several | - | SBO_0704 or SBO_3836 | -
Hypoxanthine transport (periplasm) | Hypoxanthine [periplasm] <=> Hypoxanthine [cytosol] | several | - | - | -
L-isoleucine transport via ABC system (periplasm) | H2O [cytosol] + L-Isoleucine [periplasm] + ATP [cytosol] => Phosphate [cytosol] + H+ [cytosol] + L-Isoleucine [cytosol] + ADP [cytosol] | several | - | SBO_3449 and SBO_3450 and SBO_3452 and SBO_3457 and SBO_3451 | -
L-isoleucine reversible transport via proton symport (periplasm) | H+ [periplasm] + L-Isoleucine [periplasm] <=> H+ [cytosol] + L-Isoleucine [cytosol] | several | - | SBO_0295 | -
Indole transport via proton symport, reversible (periplasm) | H+ [periplasm] + Indole [periplasm] <=> Indole [cytosol] + H+ [cytosol] | several | - | SBO_3221 | -
inosine transport in via proton symport (periplasm) | H+ [periplasm] + Inosine [periplasm] => H+ [cytosol] + Inosine [cytosol] | several | - | SBO_3026 | -
isethionate transport via ABC system (periplasm) | H2O [cytosol] + ATP [cytosol] + Isethionic acid [periplasm] => H+ [cytosol] + Isethionic acid [cytosol] + Phosphate [cytosol] + ADP [cytosol] | several | - | (SBO_0259 and SBO_0260 and SBO_0261) or (SBO_2227 and ssuB and ssuC) | -
KDO(2)-lipid IV A transport via ABC system (periplasm) | H2O [cytosol] + ATP [cytosol] + KDO(2)-lipid IV(A) [cytosol] => H+ [cytosol] + KDO(2)-lipid IV(A) [periplasm] + ADP [cytosol] + Phosphate [cytosol] | several | - | SBO_2202 | -
L-lactate reversible transport via proton symport (periplasm) | H+ [periplasm] + L-Lactate [periplasm] <=> H+ [cytosol] + L-Lactate [cytosol] | several | - | SBO_3608 | -
L-alanyl-D-glutamate transport in via proton symport (periplasm) | H+ [periplasm] + L-alanine-D-glutamate [periplasm] => H+ [cytosol] + L-alanine-D-glutamate [cytosol] | several | - | SBO_1500 or SBO_3494 or SBO_0568 | -
L-alanyl-L-glutamate transport in via proton symport (periplasm) | H+ [periplasm] + L-alanine-L-glutamate [periplasm] => L-alanine-L-glutamate [cytosol] + H+ [cytosol] | several | - | SBO_1500 or SBO_3494 or SBO_0568 | -
Lactose transport via proton aniport (periplasm) | H+ [periplasm] + Lactose [cytosol] => Lactose [periplasm] + H+ [cytosol] | several | - | SBO_2154 or SBO_0057 or SBO_1646 | -
L-leucine transport via ABC system (periplasm) | H2O [cytosol] + L-Leucine [periplasm] + ATP [cytosol] => Phosphate [cytosol] + H+ [cytosol] + L-Leucine [cytosol] + ADP [cytosol] | several | - | (SBO_3449 and SBO_3450 and SBO_3452 and SBO_3457 and SBO_3451) or (SBO_3449 and SBO_3450 and SBO_3452 and SBO_3453 and SBO_3451) | -
L-leucine reversible transport via proton symport (periplasm) | H+ [periplasm] + L-Leucine [periplasm] <=> H+ [cytosol] + L-Leucine [cytosol] | several | - | SBO_0295 | -
Lipoate transport via proton symport (periplasm) | H+ [periplasm] + Lipoate [periplasm] => Lipoate [cytosol] + H+ [cytosol] | several | - | - | -
L-Lyxose transport via proton symport (periplasm) | H+ [periplasm] + L-Lyxose [periplasm] => L-Lyxose [cytosol] + H+ [cytosol] | several | - | SBO_3925 | -
D-Malate transport via proton symport (2 H) (periplasm) | 2 H+ [periplasm] + D-Malate [periplasm] => D-Malate [cytosol] + 2 H+ [cytosol] | several | - | SBO_3527 | -
maltose transport via PEP:Pyr PTS (periplasm) | Maltose [periplasm] + Phosphoenolpyruvate [cytosol] => Pyruvate [cytosol] + Maltose 6'-phosphate [cytosol] | several | - | SBO_2441 and SBO_1513 and SBO_2439 and SBO_2440 | -
Mannose-6-phosphate transport via phosphate antiport (periplasm) | 2 Phosphate [cytosol] + D-Mannose 6-phosphate [periplasm] => D-Mannose 6-phosphate [cytosol] + 2 Phosphate [periplasm] | several | - | SBO_3703 | -
2-O-alpha-mannosyl-D-glycerate transport via PEP:Pyr PTS (periplasm) | Phosphoenolpyruvate [cytosol] + 2(alpha-D-Mannosyl)-D-glycerate [periplasm] => Pyruvate [cytosol] + 2(alpha-D-Mannosyl-6-phosphate)-D-glycerate [cytosol] | several | - | SBO_0589 and SBO_2439 and SBO_2440 | -
D-mannose transport via PEP:Pyr PTS (periplasm) | Phosphoenolpyruvate [cytosol] + D-Mannose [periplasm] => D-Mannose 6-phosphate [cytosol] + Pyruvate [cytosol] | several | - | SBO_1229 and SBO_1230 and SBO_1231 and SBO_2439 and SBO_2440 | -
Methanol reversible transport via diffusion (periplasm) | Methanol [periplasm] <=> Methanol [cytosol] | several | - | none (spontaneous) | -
D-methionine transport via ABC system (periplasm) | H2O [cytosol] + D-Methionine [periplasm] + ATP [cytosol] => D-Methionine [cytosol] + H+ [cytosol] + Phosphate [cytosol] + ADP [cytosol] | several | - | SBO_0187 and SBO_0188 and SBO_0186 | -
L-methionine S-oxide transport via ABC system (periplasm) | H2O [cytosol] + L-Methionine Sulfoxide [periplasm] + ATP [cytosol] => H+ [cytosol] + L-Methionine Sulfoxide [cytosol] + Phosphate [cytosol] + ADP [cytosol] | several | - | - | -
L-methionine R-oxide transport via ABC system (periplasm) | L-methionine-R-sulfoxide [periplasm] + H2O [cytosol] + ATP [cytosol] => L-methionine-R-sulfoxide [cytosol] + H+ [cytosol] + Phosphate [cytosol] + ADP [cytosol] | several | - | - | -
L-methionine transport via ABC system (periplasm) | H2O [cytosol] + L-Methionine [periplasm] + ATP [cytosol] => Phosphate [cytosol] + H+ [cytosol] + L-Methionine [cytosol] + ADP [cytosol] | several | - | SBO_0187 and SBO_0188 and SBO_0186 | -
mannitol transport via PEP:Pyr PTS (periplasm) | D-Mannitol [periplasm] + Phosphoenolpyruvate [cytosol] => D-Mannitol 1-phosphate [cytosol] + Pyruvate [cytosol] | several | - | SBO_3597 and SBO_2439 and SBO_2440 | -
manganese (Mn+2) transport in via proton symport (periplasm) | H+ [periplasm] + Mn2+ [periplasm] => H+ [cytosol] + Mn2+ [cytosol] | several | - | SBO_2417 | -
methanesulfonate transport via ABC system (periplasm) | H2O [cytosol] + methanesulfonate [periplasm] + ATP [cytosol] => Phosphate [cytosol] + H+ [cytosol] + methanesulfonate [cytosol] + ADP [cytosol] | several | - | SBO_2227 and ssuB and ssuC | -
Nicotinic acid uptake (periplasm) | Nicotinate [periplasm] => Nicotinate [cytosol] | several | - | - | -
NMN permease (periplasm) | NMN [periplasm] => NMN [cytosol] | several | - | SBO_0606 | -
NMN transport via NMN glycohydrolase (periplasm) | H2O [cytosol] + NMN [periplasm] => H+ [cytosol] + alpha-D-Ribose 5-phosphate [cytosol] + Nicotinamide [cytosol] | several | 3.2.2.14 | - | -
Orotate transport via proton symport (2 H) (periplasm) | 2 H+ [periplasm] + Orotate [periplasm] => 2 H+ [cytosol] + Orotate [cytosol] | several | - | SBO_3527 | -
phosphatidate transport via ABC system (n-C12:0, periplasm) | H2O [cytosol] + 1,2-didodecanoyl-sn-glycerol 3-phosphate [cytosol] + ATP [cytosol] => Phosphate [cytosol] + H+ [cytosol] + 1,2-didodecanoyl-sn-glycerol 3-phosphate [periplasm] + ADP [cytosol] | several | - | SBO_2202 | -
phosphatidate transport via ABC system (n-C14:0, periplasm) | 1,2-ditetradecanoyl-sn-glycerol 3-phosphate [cytosol] + H2O [cytosol] + ATP [cytosol] => Phosphate [cytosol] + H+ [cytosol] + 1,2-ditetradecanoyl-sn-glycerol 3-phosphate [periplasm] + ADP [cytosol] | several | - | SBO_2202 | -
phosphatidate transport via ABC system (n-C14:1, periplasm) | H2O [cytosol] + ATP [cytosol] + 1,2-ditetradec-7-enoyl-sn-glycerol 3-phosphate [cytosol] => 1,2-ditetradec-7-enoyl-sn-glycerol 3-phosphate [periplasm] + H+ [cytosol] + Phosphate [cytosol] + ADP [cytosol] | several | - | SBO_2202 | -
phosphatidate transport via ABC system (n-C16:0, periplasm) | H2O [cytosol] + ATP [cytosol] + 1,2-dihexadecanoyl-sn-glycerol 3-phosphate [cytosol] => H+ [cytosol] + Phosphate [cytosol] + 1,2-dihexadecanoyl-sn-glycerol 3-phosphate [periplasm] + ADP [cytosol] | several | - | SBO_2202 | -
phosphatidate transport via ABC system (n-C16:1, periplasm) | H2O [cytosol] + 1,2-dihexadec-9-enoyl-sn-glycerol 3-phosphate [cytosol] + ATP [cytosol] => Phosphate [cytosol] + H+ [cytosol] + 1,2-dihexadec-9-enoyl-sn-glycerol 3-phosphate [periplasm] + ADP [cytosol] | several | - | SBO_2202 | -
phosphatidate transport via ABC system (n-C18:0, periplasm) | H2O [cytosol] + ATP [cytosol] + 1,2-dioctadecanoyl-sn-glycerol 3-phosphate [cytosol] => Phosphate [cytosol] + H+ [cytosol] + 1,2-dioctadecanoyl-sn-glycerol 3-phosphate [periplasm] + ADP [cytosol] | several | - | SBO_2202 | -
phosphatidate transport via ABC system (n-C18:1, periplasm) | 1,2-dioctadec-11-enoyl-sn-glycerol 3-phosphate [cytosol] + H2O [cytosol] + ATP [cytosol] => Phosphate [cytosol] + 1,2-dioctadec-11-enoyl-sn-glycerol 3-phosphate [periplasm] + H+ [cytosol] + ADP [cytosol] | several | - | SBO_2202 | -
phenylacetaldehyde reversible transport via proton symport (periplasm) | H+ [periplasm] + Phenylacetaldehyde [periplasm] <=> Phenylacetaldehyde [cytosol] + H+ [cytosol] | several | - | - | -
phosphatidylethanolamine transport via ABC system (n-C12:0, periplasm) | H2O [cytosol] + ATP [cytosol] + phosphatidylethanolamine (didodecanoyl, n-C12:0) [cytosol] => H+ [cytosol] + Phosphate [cytosol] + ADP [cytosol] + phosphatidylethanolamine (didodecanoyl, n-C12:0) [periplasm] | several | - | SBO_2202 | -
phosphatidylethanolamine transport via ABC system (n-C14:0, periplasm) | H2O [cytosol] + ATP [cytosol] + phosphatidylethanolamine (ditetradecanoyl, n-C14:0) [cytosol] => Phosphate [cytosol] + H+ [cytosol] + phosphatidylethanolamine (ditetradecanoyl, n-C14:0) [periplasm] + ADP [cytosol] | several | - | SBO_2202 | -
phosphatidylethanolamine transport via ABC system (n-C14:1, periplasm) | ATP [cytosol] + H2O [cytosol] + phosphatidylethanolamine (ditetradec-7-enoyl, n-C14:1) [cytosol] => ADP [cytosol] + H+ [cytosol] + phosphatidylethanolamine (ditetradec-7-enoyl, n-C14:1) [periplasm] + Phosphate [cytosol] | several | - | SBO_2202 | -
phosphatidylethanolamine transport via ABC system (n-C16:0, periplasm) | ATP [cytosol] + H2O [cytosol] + phosphatidylethanolamine (dihexadecanoyl, n-C16:0) [cytosol] => ADP [cytosol] + H+ [cytosol] + phosphatidylethanolamine (dihexadecanoyl, n-C16:0) [periplasm] + Phosphate [cytosol] | several | - | SBO_2202 | -
phosphatidylethanolamine transport via ABC system (n-C16:1, periplasm) | H2O [cytosol] + ATP [cytosol] + phosphatidylethanolamine (dihexadec-9enoyl, n-C16:1) [cytosol] => phosphatidylethanolamine (dihexadec-9enoyl, n-C16:1) [periplasm] + H+ [cytosol] + Phosphate [cytosol] + ADP [cytosol] | several | - | SBO_2202 | -
phosphatidylethanolamine transport via ABC system (n-C18:0, periplasm) | ATP [cytosol] + phosphatidylethanolamine (dioctadecanoyl, n-C18:0) [cytosol] + H2O [cytosol] => ADP [cytosol] + H+ [cytosol] + Phosphate [cytosol] + phosphatidylethanolamine (dioctadecanoyl, n-C18:0) [periplasm] | several | - | SBO_2202 | -
phosphatidylethanolamine transport via ABC system (n-C18:1, periplasm) | phosphatidylethanolamine (dioctadec-11-enoyl, n-C18:1) [cytosol] + H2O [cytosol] + ATP [cytosol] => ADP [cytosol] + Phosphate [cytosol] + H+ [cytosol] + phosphatidylethanolamine (dioctadec-11-enoyl, n-C18:1) [periplasm] | several | - | SBO_2202 | -
phosphatidylglycerol transport via ABC system (n-C12:0, periplasm) | Phosphatidylglycerol (didodecanoyl, n-C12:0) [cytosol] + ATP [cytosol] + H2O [cytosol] => Phosphatidylglycerol (didodecanoyl, n-C12:0) [periplasm] + H+ [cytosol] + Phosphate [cytosol] + ADP [cytosol] | several | - | SBO_2202 | -
phosphatidylglycerol transport via ABC system (n-C14:0, periplasm) | H2O [cytosol] + Phosphatidylglycerol (ditetradecanoyl, n-C14:0) [cytosol] + ATP [cytosol] => Phosphate [cytosol] + H+ [cytosol] + Phosphatidylglycerol (ditetradecanoyl, n-C14:0) [periplasm] + ADP [cytosol] | several | - | SBO_2202 | -
phosphatidylglycerol transport via ABC system (n-C14:1, periplasm) | H2O [cytosol] + ATP [cytosol] + Phosphatidylglycerol (ditetradec-7-enoyl, n-C14:1) [cytosol] => H+ [cytosol] + Phosphate [cytosol] + Phosphatidylglycerol (ditetradec-7-enoyl, n-C14:1) [periplasm] + ADP [cytosol] | several | - | SBO_2202 | -
phosphatidylglycerol transport via ABC system (n-C16:0, periplasm) | H2O [cytosol] + ATP [cytosol] + Phosphatidylglycerol (dihexadecanoyl, n-C16:0) [cytosol] => Phosphate [cytosol] + Phosphatidylglycerol (dihexadecanoyl, n-C16:0) [periplasm] + H+ [cytosol] + ADP [cytosol] | several | - | SBO_2202 | -
phosphatidylglycerol transport via ABC system (n-C16:1, periplasm) | H2O [cytosol] + ATP [cytosol] + Phosphatidylglycerol (dihexadec-9-enoyl, n-C16:1) [cytosol] => H+ [cytosol] + Phosphatidylglycerol (dihexadec-9-enoyl, n-C16:1) [periplasm] + Phosphate [cytosol] + ADP [cytosol] | several | - | SBO_2202 | -
phosphatidylglycerol transport via ABC system (n-C18:0, periplasm) | H2O [cytosol] + ATP [cytosol] + Phosphatidylglycerol (dioctadecanoyl, n-C18:0) [cytosol] => H+ [cytosol] + Phosphatidylglycerol (dioctadecanoyl, n-C18:0) [periplasm] + Phosphate [cytosol] + ADP [cytosol] | several | - | SBO_2202 | -
phosphatidylglycerol transport via ABC system (n-C18:1, periplasm) | H2O [cytosol] + ATP [cytosol] + Phosphatidylglycerol (dioctadec-11-enoyl, n-C18:1) [cytosol] => Phosphatidylglycerol (dioctadec-11-enoyl, n-C18:1) [periplasm] + H+ [cytosol] + Phosphate [cytosol] + ADP [cytosol] | several | - | SBO_2202 | -
phosphatidylglycerophosphate transport via ABC system (n-C12:0, periplasm) | H2O [cytosol] + ATP [cytosol] + Phosphatidylglycerophosphate (didodecanoyl, n-C12:0) [cytosol] => H+ [cytosol] + Phosphatidylglycerophosphate (didodecanoyl, n-C12:0) [periplasm] + Phosphate [cytosol] + ADP [cytosol] | several | - | SBO_2202 | -
phosphatidylglycerophosphate transport via ABC system (n-C14:0, periplasm) | H2O [cytosol] + ATP [cytosol] + Phosphatidylglycerophosphate (ditetradecanoyl, n-C14:0) [cytosol] => H+ [cytosol] + Phosphatidylglycerophosphate (ditetradecanoyl, n-C14:0) [periplasm] + Phosphate [cytosol] + ADP [cytosol] | several | - | SBO_2202 | -
phosphatidylglycerophosphate transport via ABC system (n-C14:1, periplasm) | H2O [cytosol] + Phosphatidylglycerophosphate (ditetradec-7-enoyl, n-C14:1) [cytosol] + ATP [cytosol] => Phosphate [cytosol] + H+ [cytosol] + Phosphatidylglycerophosphate (ditetradec-7-enoyl, n-C14:1) [periplasm] + ADP [cytosol] | several | - | SBO_2202 | -
phosphatidylglycerophosphate transport via ABC system (n-C16:0, periplasm) | H2O [cytosol] + ATP [cytosol] + Phosphatidylglycerophosphate (dihexadecanoyl, n-C16:0) [cytosol] => Phosphate [cytosol] + Phosphatidylglycerophosphate (dihexadecanoyl, n-C16:0) [periplasm] + H+ [cytosol] + ADP [cytosol] | several | - | SBO_2202 | -
phosphatidylglycerophosphate transport via ABC system (n-C16:1, periplasm) | H2O [cytosol] + Phosphatidylglycerophosphate (dihexadec-9-enoyl, n-C16:1) [cytosol] + ATP [cytosol] => Phosphate [cytosol] + Phosphatidylglycerophosphate (dihexadec-9-enoyl, n-C16:1) [periplasm] + H+ [cytosol] + ADP [cytosol] | several | - | SBO_2202 | -
phosphatidylglycerophosphate transport via ABC system (n-C18:0, periplasm) | H2O [cytosol] + ATP [cytosol] + Phosphatidylglycerophosphate (dioctadecanoyl, n-C18:0) [cytosol] => H+ [cytosol] + Phosphatidylglycerophosphate (dioctadecanoyl, n-C18:0) [periplasm] + Phosphate [cytosol] + ADP [cytosol] | several | - | SBO_2202 | -
phosphatidylglycerophosphate transport via ABC system (n-C18:1, periplasm) | Phosphatidylglycerophosphate (dioctadec-11-enoyl, n-C18:1) [cytosol] + H2O [cytosol] + ATP [cytosol] => Phosphate [cytosol] + H+ [cytosol] + Phosphatidylglycerophosphate (dioctadec-11-enoyl, n-C18:1) [periplasm] + ADP [cytosol] | several | - | SBO_2202 | -
protoheme transport via ABC system (periplasm) | H2O [cytosol] + Protoheme [cytosol] + ATP [cytosol] => Phosphate [cytosol] + Protoheme [periplasm] + H+ [cytosol] + ADP [cytosol] | several | 3.6.3.41 | SBO_2106 and SBO_2107 and SBO_2108 and SBO_2109 and SBO_2110 | -
L-phenylalanine reversible transport via proton symport (periplasm) | H+ [periplasm] + L-Phenylalanine [periplasm] <=> H+ [cytosol] + L-Phenylalanine [cytosol] | several | - | SBO_1584 or SBO_0101 or SBO_0437 | -
Pantothenate sodium symporter (periplasm) | Sodium [periplasm] + (R)-Pantothenate [periplasm] => Sodium [cytosol] + (R)-Pantothenate [cytosol] | several | - | SBO_3252 | -
propanal transport via channel (periplasm) | Propanal [cytosol] <=> Propanal [periplasm] | several | - | - | -
Na+/Propionate symporter (periplasm) | Sodium [periplasm] + Propionate (n-C3:0) [periplasm] => Propionate (n-C3:0) [cytosol] + Sodium [cytosol] | several | - | SBO_2042 | -
3-phenylpropionate transport via proton symport, reversible (periplasm) | H+ [periplasm] + Phenylpropanoate [periplasm] <=> Phenylpropanoate [cytosol] + H+ [cytosol] | several | - | SBO_2560 | -
L-proline transport via ABC system (periplasm) | H2O [cytosol] + ATP [cytosol] + L-Proline [periplasm] => H+ [cytosol] + L-Proline [cytosol] + Phosphate [cytosol] + ADP [cytosol] | several | - | SBO_2839 and SBO_2838 and SBO_2837 | -
L-proline reversible transport via proton symport (periplasm) | H+ [periplasm] + L-Proline [periplasm] <=> L-Proline [cytosol] + H+ [cytosol] | several | - | SBO_4138 | -
Na+/Proline-L symporter (periplasm) | Sodium [periplasm] + L-Proline [periplasm] => L-Proline [cytosol] + Sodium [cytosol] | several | - | SBO_2042 | -
psicoselysine transport via proton symport (periplasm) | H+ [periplasm] + psicoselysine [periplasm] => psicoselysine [cytosol] + H+ [cytosol] | several | - | SBO_3358 | -
putrescine transport via ABC system (periplasm) | H2O [cytosol] + ATP [cytosol] + Putrescine [periplasm] => Phosphate [cytosol] + H+ [cytosol] + Putrescine [cytosol] + ADP [cytosol] | several | 3.6.3.31 | (SBO_0788 and SBO_0789 and SBO_0790 and SBO_0791) or (SBO_1915 and SBO_1916 and SBO_1939 and SBO_1940) | -
putrescine transport in via proton symport | H+ [periplasm] + Putrescine [periplasm] => H+ [cytosol] + Putrescine [cytosol] | several | - | SBO_1766 | -
pyridoxamine import | Pyridoxamine [periplasm] => Pyridoxamine [cytosol] | several | - | - | -
pyridoxine import | Pyridoxine [periplasm] => Pyridoxine [cytosol] | several | - | - | -
pyridoxal import | Pyridoxal [periplasm] => Pyridoxal [cytosol] | several | - | - | -
Quinate transport (periplasm) | Quinate [periplasm] <=> Quinate [cytosol] | several | - | - | -
L-rhamnose transport via proton symport (periplasm) | H+ [periplasm] + L-Rhamnose [periplasm] => H+ [cytosol] + L-Rhamnose [cytosol] | several | - | SBO_3925 | -
D-sorbitol transport via PEP:Pyr PTS (periplasm) | D-Sorbitol [periplasm] + Phosphoenolpyruvate [cytosol] => Pyruvate [cytosol] + D-Sorbitol 6-phosphate [cytosol] | several | - | SBO_2439 and SBO_2440 and SBO_2816 and SBO_2814 and SBO_2815 | -
L-serine reversible transport via proton symport (periplasm) | H+ [periplasm] + L-Serine [periplasm] <=> L-Serine [cytosol] + H+ [cytosol] | several | - | SBO_2677 or SBO_2981 | -
L-serine via sodium symport (periplasm) | Sodium [periplasm] + L-Serine [periplasm] => L-Serine [cytosol] + Sodium [cytosol] | several | - | SBO_2950 | -
sucrose transport via PEP:Pyr  (periplasm) | Sucrose [periplasm] + Phosphoenolpyruvate [cytosol] => Sucrose 6-phosphate [cytosol] + Pyruvate [cytosol] | several | - | SBO_2441 and SBO_2454 and SBO_2439 and SBO_2440 | -
sulfoacetate transport via ABC system (periplasm) | H2O [cytosol] + ATP [cytosol] + sulfoacetate [periplasm] => Phosphate [cytosol] + H+ [cytosol] + sulfoacetate [cytosol] + ADP [cytosol] | several | - | SBO_2227 and ssuB and ssuC | -
D-tartrate transport via proton symport (3 H) (periplasm) | 3 H+ [periplasm] + D-tartrate [periplasm] => D-tartrate [cytosol] + 3 H+ [cytosol] | several | - | SBO_4327 | -
taurine transport via ABC system (periplasm) | H2O [cytosol] + ATP [cytosol] + Taurine [periplasm] => H+ [cytosol] + Taurine [cytosol] + Phosphate [cytosol] + ADP [cytosol] | several | 3.6.3.36 | SBO_0259 and SBO_0260 and SBO_0261 | -
thiol:disulfide reductase (DsbC) | fused thiol:disulfide interchange protein (reduced) [cytosol] + protein disulfide isomerase II (oxidized) [periplasm] => protein disulfide isomerase II (reduced) [periplasm] + fused thiol:disulfide interchange protein (oxidized) [cytosol] | several | - | SBO_3099 and SBO_4319 | -
thymidine transport in via proton symport (periplasm) | H+ [periplasm] + Thymidine [periplasm] => H+ [cytosol] + Thymidine [cytosol] | several | - | SBO_2418 or SBO_3026 | -
thiamine transport via ABC system (periplasm) | H2O [cytosol] + ATP [cytosol] + Thiamin [periplasm] => H+ [cytosol] + Thiamin [cytosol] + Phosphate [cytosol] + ADP [cytosol] | several | - | SBO_0055 and SBO_0054 and SBO_0053 | -
thymine transport out via proton antiport (periplasm) | H+ [periplasm] + Thymine [cytosol] => Thymine [periplasm] + H+ [cytosol] | several | - | - | -
trehalose transport via PEP:Pyr PTS (periplasm) | Trehalose [periplasm] + Phosphoenolpyruvate [cytosol] => Pyruvate [cytosol] + alpha,alpha'-Trehalose 6-phosphate [cytosol] | several | 2.7.1.69 | SBO_2441 and SBO_2439 and SBO_2440 and SBO_4206 | -
L-tryptophan reversible transport via proton symport (periplasm) | H+ [periplasm] + L-Tryptophan [periplasm] <=> H+ [cytosol] + L-Tryptophan [cytosol] | several | - | SBO_3221 or SBO_3666 or SBO_1584 or SBO_0101 | -
L-tyrosine reversible transport via proton symport (periplasm) | H+ [periplasm] + L-Tyrosine [periplasm] <=> H+ [cytosol] + L-Tyrosine [cytosol] | several | - | SBO_1584 or SBO_1099 or SBO_0101 or SBO_0437 | -
uracil transport in via proton symport (periplasm) | H+ [periplasm] + Uracil [periplasm] => Uracil [cytosol] + H+ [cytosol] | several | - | SBO_2518 | -
Urea transport via facilitate diffusion (periplasm) | Urea [periplasm] <=> Urea [cytosol] | several | - | SBO_3944 | -
uridine transport in via proton symport (periplasm) | H+ [periplasm] + Uridine [periplasm] => Uridine [cytosol] + H+ [cytosol] | several | - | SBO_2418 or SBO_3026 | -
L-valine transport via ABC system (periplasm) | H2O [cytosol] + ATP [cytosol] + L-Valine [periplasm] => L-Valine [cytosol] + H+ [cytosol] + Phosphate [cytosol] + ADP [cytosol] | several | - | SBO_3449 and SBO_3450 and SBO_3452 and SBO_3457 and SBO_3451 | -
L-valine reversible transport via proton symport (periplasm) | H+ [periplasm] + L-Valine [periplasm] <=> L-Valine [cytosol] + H+ [cytosol] | several | - | SBO_0295 or (SBO_2834 and SBO_2835) | -
xanthine transport in via proton symport (periplasm) | H+ [periplasm] + Xanthine [periplasm] => Xanthine [cytosol] + H+ [cytosol] | several | - | SBO_3723 | -
xanthine reversible transport (periplasm) | Xanthine [periplasm] <=> Xanthine [cytosol] | several | - | - | -
D-xylose transport via ABC system (periplasm) | H2O [cytosol] + ATP [cytosol] + D-Xylose [periplasm] => H+ [cytosol] + D-Xylose [cytosol] + Phosphate [cytosol] + ADP [cytosol] | several | - | SBO_3574 and SBO_3575 and SBO_3576 | -
hexanoate transport via proton symport, reversible (periplasm) | H+ [periplasm] + Hexanoate (n-C6:0) [periplasm] <=> H+ [cytosol] + Hexanoate (n-C6:0) [cytosol] | several | - | - | -
4-hydroxy-L-threonine transport | H+ [periplasm] + 4-Hydroxy-L-threonine [periplasm] <=> H+ [cytosol] + 4-Hydroxy-L-threonine [cytosol] | several | - | SBO_2981 | -
1-deoxy-d-xyluose transport | H+ [periplasm] + 1-deoxy-D-xylulose [periplasm] => H+ [cytosol] + 1-deoxy-D-xylulose [cytosol] | several | - | - | -
D-arabinose transport via proton antiport (periplasm) | H+ [periplasm] + D-Arabinose [cytosol] => D-Arabinose [periplasm] + H+ [cytosol] | several | - | SBO_1646 | -
Arginine/agmatine antiport (periplasm) | Agmatine [cytosol] + L-Arginine [periplasm] <=> L-Arginine [cytosol] + Agmatine [periplasm] | several | - | SBO_4142 | -
arginine/ornithine antiporter (periplasm) | Ornithine [cytosol] + L-Arginine [periplasm] <=> Ornithine [periplasm] + L-Arginine [cytosol] | several | - | SBO_1531 | -
L-arginine transport out via proton antiport (cytoplasm to periplasm) | H+ [periplasm] + L-Arginine [cytosol] => H+ [cytosol] + L-Arginine [periplasm] | several | - | SBO_3070 | -
L-arginine transport via ABC system (periplasm) | ATP [cytosol] + H2O [cytosol] + L-Arginine [periplasm] => L-Arginine [cytosol] + H+ [cytosol] + Phosphate [cytosol] + ADP [cytosol] | several | 3.6.3.21 | (SBO_2347 and SBO_2344 and SBO_2343 and SBO_2345) or (SBO_0797 and SBO_0794 and SBO_0795 and SBO_0798 and SBO_0796) | -
ornithine transport via ABC system (periplasm) | H2O [cytosol] + ATP [cytosol] + Ornithine [periplasm] => Ornithine [cytosol] + H+ [cytosol] + Phosphate [cytosol] + ADP [cytosol] | several | 3.6.3.21 | SBO_2347 and SBO_2344 and SBO_2343 and SBO_2345 | -
L-cysteine export via ABC system (cytoplasm to periplasm) | H2O [cytosol] + ATP [cytosol] + L-Cysteine [cytosol] => L-Cysteine [periplasm] + H+ [cytosol] + Phosphate [cytosol] + ADP [cytosol] | several | 3.6.3.21 | SBO_0819 and SBO_0820 | -
L-cysteine uptake via ABC system (periplasm) | L-Cysteine [periplasm] + H2O [cytosol] + ATP [cytosol] => Phosphate [cytosol] + H+ [cytosol] + L-Cysteine [cytosol] + ADP [cytosol] | several | 3.6.3.21 | - | -
L-cysteine export via facilitated transport | L-Cysteine [cytosol] => L-Cysteine [periplasm] | several | - | SBO_2610 | -
formate transport via proton symport (uptake only, periplasm) | H+ [periplasm] + Formate [periplasm] => H+ [cytosol] + Formate [cytosol] | several | - | SBO_2190 | -
formate transport via diffusion (cytoplasm to periplasm) | Formate [cytosol] => Formate [periplasm] | several | - | SBO_2190 | -
glutathione export via ABC system (cytoplasm to periplasm) | H2O [cytosol] + Reduced glutathione [cytosol] + ATP [cytosol] => Phosphate [cytosol] + H+ [cytosol] + Reduced glutathione [periplasm] + ADP [cytosol] | several | - | SBO_0819 and SBO_0820 | -
Reduced glutathione via ABC system (periplasm) | H2O [cytosol] + ATP [cytosol] + Reduced glutathione [periplasm] => H+ [cytosol] + Reduced glutathione [cytosol] + Phosphate [cytosol] + ADP [cytosol] | several | - | SBO_0719 and SBO_0720 and SBO_0721 and SBO_0722 | -
L-lysine transport via ABC system (periplasm) | H2O [cytosol] + L-Lysine [periplasm] + ATP [cytosol] => Phosphate [cytosol] + H+ [cytosol] + L-Lysine [cytosol] + ADP [cytosol] | several | 3.6.3.21 | SBO_2347 and SBO_2344 and SBO_2343 and SBO_2345 | -
L-lysine transport out via proton antiport (cytoplasm to periplasm) | H+ [periplasm] + L-Lysine [cytosol] => H+ [cytosol] + L-Lysine [periplasm] | several | - | SBO_3070 | -
L-lysine transport in via proton symport (periplasm) | H+ [periplasm] + L-Lysine [periplasm] => H+ [cytosol] + L-Lysine [cytosol] | several | - | SBO_2171 | -
melibiose transport in via symport (periplasm) | H+ [periplasm] + Melibiose [periplasm] => Melibiose [cytosol] + H+ [cytosol] | several | - | melB | -
melibiose transport in via antiport (periplasm) | H+ [periplasm] + Melibiose [cytosol] => H+ [cytosol] + Melibiose [periplasm] | several | - | SBO_1646 | -
spermidine transport via ABC system (periplasm) | H2O [cytosol] + ATP [cytosol] + Spermidine [periplasm] => Phosphate [cytosol] + Spermidine [cytosol] + H+ [cytosol] + ADP [cytosol] | several | 3.6.3.31 | SBO_1915 and SBO_1916 and SBO_1939 and SBO_1940 | -
spermidine transport out via proton antiport (periplasm) | H+ [periplasm] + Spermidine [cytosol] => H+ [cytosol] + Spermidine [periplasm] | several | - | SBO_1537 and SBO_1536 | -
L-threonine transport via ABC system (periplasm) | H2O [cytosol] + L-Threonine [periplasm] + ATP [cytosol] => Phosphate [cytosol] + H+ [cytosol] + L-Threonine [cytosol] + ADP [cytosol] | several | - | SBO_3449 and SBO_3450 and SBO_3452 and SBO_3457 and SBO_3451 | -
L-threonine efflux transport via proton antiport (periplasm) | H+ [periplasm] + L-Threonine [cytosol] => H+ [cytosol] + L-Threonine [periplasm] | several | - | SBO_0704 or SBO_3835 | -
L-threonine reversible transport via proton symport (periplasm) | H+ [periplasm] + L-Threonine [periplasm] <=> H+ [cytosol] + L-Threonine [cytosol] | several | - | SBO_2981 | -
L-threonine  via sodium symport (periplasm) | Sodium [periplasm] + L-Threonine [periplasm] => L-Threonine [cytosol] + Sodium [cytosol] | several | - | SBO_2950 | -